Pathway: Arginine biosynthesis - Aeromonas hydrophila YL17
KEGG pathway ahd00220
Organism: Aeromonas hydrophila YL17 (Prokaryotes > Bacteria > other Gammaproteobacteria > Aeromonas)
Genes are placed on KEGG's reference pathway by orthology. The organism may not use every step.
Class: Metabolism > Amino acid metabolism

Ornithine biosynthesis, glutamate => ornithine (module M00028, complete in this genome)
(1) L-Glutamate => N-Acetyl-L-glutamate. Acetyl-CoA + L-Glutamate <=> CoA + N-Acetyl-L-glutamate (R00259, EC 2.3.1.1). Catalysed by amino-acid N-acetyltransferase: AI20_06595.
(2) N-Acetyl-L-glutamate => N-Acetyl-L-glutamate 5-phosphate. ATP + N-Acetyl-L-glutamate <=> ADP + N-Acetyl-L-glutamate 5-phosphate (R02649, EC 2.7.2.8). Catalysed by acetylglutamate kinase: AI20_16370.
(3) N-Acetyl-L-glutamate 5-phosphate => N-Acetyl-L-glutamate 5-semialdehyde. N-Acetyl-L-glutamate 5-semialdehyde + Orthophosphate + NADP+ <=> N-Acetyl-L-glutamate 5-phosphate + NADPH + H+ (R03443, EC 1.2.1.38). Catalysed by N-acetyl-gamma-glutamyl-phosphate reductase: AI20_16375.
(4) N-Acetyl-L-glutamate 5-semialdehyde => N-Acetylornithine. N-Acetylornithine + 2-Oxoglutarate <=> N-Acetyl-L-glutamate 5-semialdehyde + L-Glutamate (R02283, EC 2.6.1.11). Catalysed by acetylornithine/N-succinyldiaminopimelate aminotransferase: AI20_03440.
(5) N-Acetylornithine => L-Ornithine. N-Acetylornithine + H2O <=> Acetate + L-Ornithine (R00669, EC 3.5.1.16). Catalysed by acetylornithine deacetylase: AI20_16380.

Arginine biosynthesis, ornithine => arginine (module M00844, complete in this genome)
(1) Carbamoyl phosphate + L-Ornithine => L-Citrulline. Carbamoyl phosphate + L-Ornithine <=> Orthophosphate + L-Citrulline (R01398, EC 2.1.3.3). Catalysed by ornithine carbamoyltransferase: AI20_20575, AI20_16365.
(2) L-Citrulline + L-Aspartate => N-(L-Arginino)succinate. ATP + L-Citrulline + L-Aspartate <=> AMP + Diphosphate + N-(L-Arginino)succinate (R01954, EC 6.3.4.5). Catalysed by argininosuccinate synthase: AI20_16360.
(3) N-(L-Arginino)succinate => L-Arginine + Fumarate. N-(L-Arginino)succinate <=> Fumarate + L-Arginine (R01086, EC 4.3.2.1). Catalysed by argininosuccinate lyase: AI20_16355.

Further reactions
- N-Acetyl-L-citrulline => L-Citrulline. N-Acetyl-L-citrulline + H2O <=> Acetate + L-Citrulline (R09107, EC 3.5.1.16). Catalysed by acetylornithine deacetylase: AI20_16380.
- Ammonia => L-Glutamine. ATP + L-Glutamate + Ammonia <=> ADP + Orthophosphate + L-Glutamine (R00253, EC 6.3.1.2). Catalysed by glutamine synthetase: glnA (AI20_18085), AI20_20325.
- L-Glutamate <=> Ammonia. L-Glutamate + NAD+ + H2O <=> 2-Oxoglutarate + Ammonia + NADH + H+ (R00243, EC 1.4.1.2). Catalysed by glutamate dehydrogenase: AI20_08460.
- Ammonia <=> Carbamoyl phosphate. ATP + Ammonia + HCO3- <=> ADP + Carbamoyl phosphate + H2O (R00150, EC 2.7.2.2). Catalysed by carbamate kinase: AI20_20570, AI20_07860.
- L-Arginine <=> L-Citrulline. L-Arginine + H2O <=> L-Citrulline + Ammonia (R00552, EC 3.5.3.6). Catalysed by arginine deiminase: AI20_20565.
- L-Glutamine => Ammonia. L-Glutamine + H2O <=> L-Glutamate + Ammonia (R00256, EC 3.5.1.2). Catalysed by glutaminase: AI20_01970.
- 2-Oxoglutarate => L-Glutamate. L-Alanine + 2-Oxoglutarate <=> Pyruvate + L-Glutamate (R00258, EC 2.6.1.2). Catalysed by alanine-synthesizing transaminase: AI20_06320.
- 2-Oxoglutarate => L-Glutamate. L-Aspartate + 2-Oxoglutarate <=> Oxaloacetate + L-Glutamate (R00355, EC 2.6.1.1). Catalysed by aspartate aminotransferase: AI20_05450.

Modules complete in this genome
- Ornithine biosynthesis, glutamate => ornithine (M00028)
- Arginine biosynthesis, ornithine => arginine (M00844)
